One subsystem of 1263051.0 (lanl/friendlyNets), a genome-scale metabolic model of Bacteroides pectinophilus CAG:437: 3 reactions and 3 genes.
The model file names no subsystems; reactions are grouped by the subsystem or pathway that their identifiers have in BiGG, VMH, KEGG or MetaCyc, so a group may be only a fragment of its pathway.

reaction | equation | compartment | EC | gene rule | PMID
ATP:D-fructose-6-phosphate 1-phosphotransferase | D-fructose-6-phosphate + ATP -> D-fructose-1,6-bisphosphate + ADP + H+ | cytosol | 2.7.1.11 | CDD56066.1 or CDD58587.1 | -
D-fructose-1,6-bisphosphate D-glyceraldehyde-3-phosphate-lyase (glycerone-phosphate-forming) | D-fructose-1,6-bisphosphate <-> Glycerone-phosphate + Glyceraldehyde3-phosphate | cytosol | 4.1.2.13 | CDD58773.1 | -
S-(hydroxymethyl)glutathione synthase | Formaldehyde + GSH <-> S-(Hydroxymethyl)glutathione | cytosol | 4.4.1.22 | - | -

Subsystem: Methane metabolism